Metabolic pathways - Variovorax boronicumulans (part 10 of 10)
KEGG pathway vbo01100
Organism: Variovorax boronicumulans (Prokaryotes > Bacteria > Betaproteobacteria > Variovorax)
Genes are placed on KEGG's reference pathway by orthology. The organism may not use every step.

Further reactions:
- 3-Oxoacyl-[acyl-carrier protein] <=> (3R)-3-Hydroxyacyl-[acyl-carrier protein]. (3R)-3-Hydroxyacyl-[acyl-carrier protein] + NADP+ <=> 3-Oxoacyl-[acyl-carrier protein] + NADPH + H+ (R02767, EC 1.1.1.100). Catalysed by 3-oxoacyl-[acyl-carrier protein] reductase: CKY39_02170, CKY39_02540, CKY39_06790, CKY39_07540, CKY39_10875, CKY39_11790, CKY39_13600, CKY39_17680, CKY39_22210, CKY39_23370, CKY39_25010, CKY39_25065, CKY39_31160.
- (3R)-3-Hydroxyacyl-[acyl-carrier protein] <=> trans-2,3-Dehydroacyl-[acyl-carrier protein]. (3R)-3-Hydroxyacyl-[acyl-carrier protein] <=> trans-2,3-Dehydroacyl-[acyl-carrier protein] + H2O (R10208, EC 4.2.1.59). Catalysed by 3-hydroxyacyl-[acyl-carrier protein] dehydratase / trans-2-decenoyl-[acyl-carrier protein] isomerase: CKY39_09180; 3-hydroxyacyl-[acyl-carrier-protein] dehydratase: fabZ.
- UDP-N-acetylmuramoyl-L-alanine <=> UDP-N-acetylmuramoyl-L-alanyl-D-glutamate. ATP + UDP-N-acetylmuramoyl-L-alanine + D-Glutamate <=> ADP + Orthophosphate + UDP-N-acetylmuramoyl-L-alanyl-D-glutamate (R02783, EC 6.3.2.9). Catalysed by UDP-N-acetylmuramoylalanine--D-glutamate ligase: CKY39_04600.
- UDP-N-acetylmuramoyl-L-alanyl-gamma-D-glutamyl-L-lysine <=> UDPMurNAc(oyl-L-Ala-D-gamma-Glu-L-Lys-D-Ala-D-Ala). ATP + UDP-N-acetylmuramoyl-L-alanyl-gamma-D-glutamyl-L-lysine + D-Alanyl-D-alanine <=> ADP + Orthophosphate + UDPMurNAc(oyl-L-Ala-D-gamma-Glu-L-Lys-D-Ala-D-Ala) (R04573, EC 6.3.2.10). Catalysed by UDP-N-acetylmuramoyl-tripeptide--D-alanyl-D-alanine ligase: CKY39_04590.
- UDPMurNAc(oyl-L-Ala-D-gamma-Glu-L-Lys-D-Ala-D-Ala) <=> MurAc(oyl-L-Ala-D-gamma-Glu-L-Lys-D-Ala-D-Ala)-diphospho-undecaprenol. UDPMurNAc(oyl-L-Ala-D-gamma-Glu-L-Lys-D-Ala-D-Ala) + di-trans,poly-cis-Undecaprenyl phosphate <=> UMP + MurAc(oyl-L-Ala-D-gamma-Glu-L-Lys-D-Ala-D-Ala)-diphospho-undecaprenol (R05629, EC 2.7.8.13). Catalysed by phospho-N-acetylmuramoyl-pentapeptide-transferase: CKY39_04595.
- MurAc(oyl-L-Ala-D-gamma-Glu-L-Lys-D-Ala-D-Ala)-diphospho-undecaprenol <=> Undecaprenyl-diphospho-N-acetylmuramoyl-(N-acetylglucosamine)-L-alanyl-gamma-D-glutamyl-L-lysyl-D-alanyl-D-alanine. MurAc(oyl-L-Ala-D-gamma-Glu-L-Lys-D-Ala-D-Ala)-diphospho-undecaprenol + UDP-N-acetyl-alpha-D-glucosamine <=> Undecaprenyl-diphospho-N-acetylmuramoyl-(N-acetylglucosamine)-L-alanyl-gamma-D-glutamyl-L-lysyl-D-alanyl-D-alanine + UDP (R05662, EC 2.4.1.227). Catalysed by UDP-N-acetylglucosamine--N-acetylmuramyl-(pentapeptide) pyrophosphoryl-undecaprenol N-acetylglucosamine transferase: murG.
- XTP <=> Xanthosine 5'-phosphate. XTP + H2O <=> Xanthosine 5'-phosphate + Diphosphate (R02720, EC 3.6.1.66). Catalysed by XTP/dITP diphosphohydrolase: CKY39_27180.
- Pantetheine <=> Pantetheine 4'-phosphate. ATP + Pantetheine <=> ADP + Pantetheine 4'-phosphate (R02971, EC 2.7.1.33). Catalysed by type III pantothenate kinase: CKY39_30480.
- Vinylacetyl-CoA <=> Crotonoyl-CoA (R03031, EC 5.3.3.3). Catalysed by 4-hydroxybutyryl-CoA dehydratase / vinylacetyl-CoA-Delta-isomerase: CKY39_20160.
- UDP-N-acetylmuramoyl-L-alanine <=> UDP-N-acetylmuramate. ATP + UDP-N-acetylmuramate + L-Alanine <=> ADP + Orthophosphate + UDP-N-acetylmuramoyl-L-alanine (R03193, EC 6.3.2.8). Catalysed by UDP-N-acetylmuramate--alanine ligase: CKY39_04615.
- 4-Trimethylammoniobutanal <=> 4-Trimethylammoniobutanoate. 4-Trimethylammoniobutanal + NAD+ + H2O <=> 4-Trimethylammoniobutanoate + NADH + H+ (R03283, EC 1.2.1.3). Catalysed by aldehyde dehydrogenase (NAD+): CKY39_08950, CKY39_11215, CKY39_19255.
- 2-Carboxy-2,5-dihydro-5-oxofuran-2-acetate <=> 3-Carboxy-cis,cis-muconate (R03307, EC 5.5.1.2). Catalysed by 3-carboxy-cis,cis-muconate cycloisomerase: pcaB (CKY39_13835).
- 3-Carboxy-cis,cis-muconate <=> 3,4-Dihydroxybenzoate. 3,4-Dihydroxybenzoate + Oxygen <=> 3-Carboxy-cis,cis-muconate (R01631, EC 1.13.11.3). Catalysed by protocatechuate 3,4-dioxygenase, alpha subunit: pcaG (CKY39_28120); protocatechuate 3,4-dioxygenase, beta subunit: pcaH (CKY39_28115).
- (R)-3-(4-Hydroxyphenyl)lactate <=> 3-(4-Hydroxyphenyl)pyruvate. (R)-3-(4-Hydroxyphenyl)lactate + NAD+ <=> 3-(4-Hydroxyphenyl)pyruvate + NADH + H+ (R03337, EC 1.1.1.237). Catalysed by hydroxycarboxylate dehydrogenase B: CKY39_03955.
- (R)-3-(4-Hydroxyphenyl)lactate <=> 3-(4-Hydroxyphenyl)pyruvate. (R)-3-(4-Hydroxyphenyl)lactate + NADP+ <=> 3-(4-Hydroxyphenyl)pyruvate + NADPH + H+ (R03339, EC 1.1.1.237). Catalysed by hydroxycarboxylate dehydrogenase B: CKY39_03955.
- 2-Carboxy-2,5-dihydro-5-oxofuran-2-acetate <=> 2-Oxo-2,3-dihydrofuran-5-acetate. 2-Carboxy-2,5-dihydro-5-oxofuran-2-acetate <=> 2-Oxo-2,3-dihydrofuran-5-acetate + CO2 (R03470, EC 4.1.1.44). Catalysed by 4-carboxymuconolactone decarboxylase: CKY39_13840.
- 2',3'-Cyclic AMP <=> 3'-AMP. 2',3'-Cyclic AMP + H2O <=> 3'-AMP (R03537, EC 3.1.4.16). Catalysed by 2',3'-cyclic-nucleotide 2'-phosphodiesterase / 3'-nucleotidase: CKY39_07745.
- 3'-AMP <=> Adenosine. 3'-AMP + H2O <=> Adenosine + Orthophosphate (R01562, EC 3.1.3.6). Catalysed by 2',3'-cyclic-nucleotide 2'-phosphodiesterase / 3'-nucleotidase: CKY39_07745; 5'/3'-nucleotidase: CKY39_12475.
- 2',3'-Cyclic UMP <=> 3'-UMP. 2',3'-Cyclic UMP + H2O <=> 3'-UMP (R03538, EC 3.1.4.16). Catalysed by 2',3'-cyclic-nucleotide 2'-phosphodiesterase / 3'-nucleotidase: CKY39_07745.
- 3'-UMP <=> Uridine. 3'-UMP + H2O <=> Uridine + Orthophosphate (R01877, EC 3.1.3.6). Catalysed by 2',3'-cyclic-nucleotide 2'-phosphodiesterase / 3'-nucleotidase: CKY39_07745; 5'/3'-nucleotidase: CKY39_12475.
- Cyanate <=> Carbamate. Cyanate + H+ + HCO3- <=> CO2 + Carbamate (R03546, EC 4.2.1.104). Catalysed by cyanate lyase: cynS (CKY39_26165).
- Carbamate <=> Carbamoyl phosphate. ATP + Carbamate <=> ADP + Carbamoyl phosphate (R01395, EC 6.3.5.5). Catalysed by carbamoyl-phosphate synthase large subunit: carB; carbamoyl-phosphate synthase small subunit: CKY39_16440.
- Hydrogen selenide <=> Selenophosphoric acid. ATP + Hydrogen selenide + H2O <=> AMP + Selenophosphoric acid + Orthophosphate (R03595, EC 2.7.9.3). Catalysed by selenide, water dikinase: CKY39_07510.
- Linoleate <=> Phosphatidylcholine. Phosphatidylcholine + H2O <=> 1-Acyl-sn-glycero-3-phosphocholine + Linoleate (R07064, EC 3.1.1.4). Catalysed by phospholipase A1/A2: CKY39_03490.
- Glutaminyl-tRNA <=> L-Glutamine. ATP + L-Glutamine + tRNA(Gln) <=> AMP + Diphosphate + Glutaminyl-tRNA (R03652, EC 6.1.1.18). Catalysed by glutaminyl-tRNA synthetase: CKY39_23515.
- Phylloquinone <=> Phylloquinol. Phylloquinone + NADH + H+ <=> Phylloquinol + NAD+ (R03816, EC 1.6.5.2). Catalysed by NAD(P)H dehydrogenase (quinone): CKY39_20910; NAD(P)H dehydrogenase (quinone): CKY39_15085.
- Glutaminyl-tRNA <=> L-Glutamyl-tRNA(Gln). Glutaminyl-tRNA + L-Glutamate + Orthophosphate + ADP <=> L-Glutamyl-tRNA(Gln) + L-Glutamine + ATP + H2O (R03905, EC 6.3.5.7). Catalysed by aspartyl-tRNA(Asn)/glutamyl-tRNA(Gln) amidotransferase subunit A: CKY39_01640, CKY39_08955, CKY39_09620, CKY39_10290, CKY39_16355, CKY39_17560, CKY39_18095, CKY39_27425; aspartyl-tRNA(Asn)/glutamyl-tRNA(Gln) amidotransferase subunit B: CKY39_01635; aspartyl-tRNA(Asn)/glutamyl-tRNA(Gln) amidotransferase subunit C: CKY39_01645.
- 2',3'-Cyclic CMP <=> 3'-CMP. 2',3'-Cyclic CMP + H2O <=> 3'-CMP (R03929, EC 3.1.4.16). Catalysed by 2',3'-cyclic-nucleotide 2'-phosphodiesterase / 3'-nucleotidase: CKY39_07745.
- 3'-CMP <=> Cytidine. 3'-CMP + H2O <=> Cytidine + Orthophosphate (R02370, EC 3.1.3.6). Catalysed by 2',3'-cyclic-nucleotide 2'-phosphodiesterase / 3'-nucleotidase: CKY39_07745; 5'/3'-nucleotidase: CKY39_12475.
- Chloranil <=> Tetrachlorohydroquinone. Tetrachlorohydroquinone + NAD+ <=> Chloranil + NADH + H+ (R11585, EC 1.1.1.404). Catalysed by tetrachlorobenzoquinone reductase: CKY39_14805.
- 3-Hydroxyisovaleryl-CoA <=> 3-Methylcrotonyl-CoA. 3-Hydroxyisovaleryl-CoA <=> 3-Methylcrotonyl-CoA + H2O (R04137, EC 4.2.1.17). Catalysed by enoyl-CoA hydratase: CKY39_28430; 3-hydroxyacyl-CoA dehydrogenase / enoyl-CoA hydratase / 3-hydroxybutyryl-CoA epimerase: CKY39_28800; 3-hydroxyacyl-CoA dehydrogenase / enoyl-CoA hydratase / 3-hydroxybutyryl-CoA epimerase / enoyl-CoA isomerase: CKY39_28785.
- 2-Aminoethylphosphonate <=> Phosphonoacetaldehyde. 2-Aminoethylphosphonate + Pyruvate <=> Phosphonoacetaldehyde + L-Alanine (R04152, EC 2.6.1.37). Catalysed by 2-aminoethylphosphonate-pyruvate transaminase: CKY39_09845.
- (2S,3S)-3-Hydroxy-2-methylbutanoyl-CoA <=> 2-Methylacetoacetyl-CoA. (2S,3S)-3-Hydroxy-2-methylbutanoyl-CoA + NAD+ <=> 2-Methylacetoacetyl-CoA + NADH + H+ (R04203, EC 1.1.1.35). Catalysed by 3-hydroxyacyl-CoA dehydrogenase / enoyl-CoA hydratase / 3-hydroxybutyryl-CoA epimerase: CKY39_28800; 3-hydroxyacyl-CoA dehydrogenase / enoyl-CoA hydratase / 3-hydroxybutyryl-CoA epimerase / enoyl-CoA isomerase: CKY39_28785.
- (2S,3S)-3-Hydroxy-2-methylbutanoyl-CoA <=> 2-Methylbut-2-enoyl-CoA. (2S,3S)-3-Hydroxy-2-methylbutanoyl-CoA <=> 2-Methylbut-2-enoyl-CoA + H2O (R04204, EC 4.2.1.17). Catalysed by enoyl-CoA hydratase: CKY39_28430; 3-hydroxyacyl-CoA dehydrogenase / enoyl-CoA hydratase / 3-hydroxybutyryl-CoA epimerase: CKY39_28800; 3-hydroxyacyl-CoA dehydrogenase / enoyl-CoA hydratase / 3-hydroxybutyryl-CoA epimerase / enoyl-CoA isomerase: CKY39_28785.
- 2-Methylbut-2-enoyl-CoA <=> (S)-2-Methylbutanoyl-CoA. (S)-2-Methylbutanoyl-CoA + Acceptor <=> 2-Methylbut-2-enoyl-CoA + Reduced acceptor (R03172, EC 1.3.8.1, 1.3.8.7). Catalysed by butyryl-CoA dehydrogenase: CKY39_29380; acyl-CoA dehydrogenase: CKY39_01835, CKY39_10395, CKY39_10865, CKY39_16500, CKY39_21375, CKY39_22160, CKY39_26305, CKY39_26700, CKY39_28695, CKY39_28770, CKY39_29270.
- O-1-Alk-1-enyl-2-acyl-sn-glycero-3-phosphoethanolamine <=> 1-Alkenyl-2-acylglycerol. O-1-Alk-1-enyl-2-acyl-sn-glycero-3-phosphoethanolamine + H2O <=> 1-Alkenyl-2-acylglycerol + Ethanolamine phosphate (R07381, EC 3.1.4.3). Catalysed by phospholipase C: CKY39_05360, CKY39_05365, CKY39_14975.
- 3-(3-Hydroxyphenyl)propanoic acid <=> 3-(2,3-Dihydroxyphenyl)propanoate. 3-(3-Hydroxyphenyl)propanoic acid + Oxygen + NADH + H+ <=> 3-(2,3-Dihydroxyphenyl)propanoate + H2O + NAD+ (R06786, EC 1.14.13.127). Catalysed by 3-(3-hydroxy-phenyl)propionate hydroxylase: CKY39_01690, CKY39_29605, CKY39_31995.
- Phenylpropanoate <=> cis-3-(Carboxy-ethyl)-3,5-cyclo-hexadiene-1,2-diol. Phenylpropanoate + Oxygen + NADH + H+ <=> cis-3-(Carboxy-ethyl)-3,5-cyclo-hexadiene-1,2-diol + NAD+ (R06782, EC 1.14.12.19). Catalysed by 3-phenylpropionate/trans-cinnamate dioxygenase ferredoxin reductase component: CKY39_07740, CKY39_21965.
- 5-Hydroxyindoleacetaldehyde <=> 5-Hydroxyindoleacetate. 5-Hydroxyindoleacetaldehyde + NAD+ + H2O <=> 5-Hydroxyindoleacetate + H+ + NADH (R04903, EC 1.2.1.3). Catalysed by aldehyde dehydrogenase (NAD+): CKY39_08950, CKY39_11215, CKY39_19255.
- L-Selenocystathionine <=> Selenohomocysteine. L-Selenocystathionine + H2O <=> Selenohomocysteine + Ammonia + Pyruvate (R04941, EC 4.4.1.13). Catalysed by cysteine-S-conjugate beta-lyase: CKY39_05655, CKY39_19980.
- Selenohomocysteine <=> L-Selenomethionine. Selenohomocysteine + 5-Methyltetrahydropteroyltri-L-glutamate <=> L-Selenomethionine + Tetrahydropteroyltri-L-glutamate (R09365, EC 2.1.1.13, 2.1.1.14). Catalysed by 5-methyltetrahydrofolate--homocysteine methyltransferase: CKY39_01070, CKY39_01100; 5-methyltetrahydropteroyltriglutamate--homocysteine methyltransferase: CKY39_14325.
- L-Selenomethionine <=> Selenomethionyl-tRNA(Met). ATP + L-Selenomethionine + tRNA(Met) <=> AMP + Diphosphate + Selenomethionyl-tRNA(Met) (R04773, EC 6.1.1.10). Catalysed by methionyl-tRNA synthetase: CKY39_07385.
- 2',3'-Cyclic GMP <=> Guanosine 3'-phosphate. 2',3'-Cyclic GMP + H2O <=> Guanosine 3'-phosphate (R05135, EC 3.1.4.16). Catalysed by 2',3'-cyclic-nucleotide 2'-phosphodiesterase / 3'-nucleotidase: CKY39_07745.
- Guanosine 3'-phosphate <=> Guanosine. Guanosine 3'-phosphate + H2O <=> Guanosine + Orthophosphate (R02148, EC 3.1.3.6). Catalysed by 2',3'-cyclic-nucleotide 2'-phosphodiesterase / 3'-nucleotidase: CKY39_07745; 5'/3'-nucleotidase: CKY39_12475.
- Ethanol <=> Acetaldehyde. Ethanol + 2 Ferricytochrome c <=> 2 Ferrocytochrome c + Acetaldehyde + 2 H+ (R05198, EC 1.1.2.8). Catalysed by alcohol dehydrogenase (cytochrome c): CKY39_11320.
- trans-3-Chloroacrylic acid <=> trans-3-Chloroallyl aldehyde. trans-3-Chloroallyl aldehyde + H2O <=> trans-3-Chloroacrylic acid + 2 H+ (R05237, EC 1.2.1.3). Catalysed by aldehyde dehydrogenase (NAD+): CKY39_08950, CKY39_11215, CKY39_19255.
- trans-3-Chloroallyl aldehyde <=> trans-3-Chloro-2-propene-1-ol. trans-3-Chloro-2-propene-1-ol + NAD+ <=> trans-3-Chloroallyl aldehyde + NADH + H+ (R05233, EC 1.1.1.1). Catalysed by S-(hydroxymethyl)glutathione dehydrogenase / alcohol dehydrogenase: CKY39_11700.
- trans-3-Chloro-2-propene-1-ol <=> trans-1,3-Dichloropropene. trans-1,3-Dichloropropene + H2O <=> trans-3-Chloro-2-propene-1-ol + Hydrochloric acid (R05367, EC 3.8.1.5). Catalysed by haloalkane dehalogenase: CKY39_16720.
- cis-3-Chloroacrylic acid <=> cis-3-Chloroallyl aldehyde. cis-3-Chloroallyl aldehyde + H2O <=> cis-3-Chloroacrylic acid + 2 H+ (R05238, EC 1.2.1.3). Catalysed by aldehyde dehydrogenase (NAD+): CKY39_08950, CKY39_11215, CKY39_19255.
- cis-3-Chloroallyl aldehyde <=> cis-3-Chloro-2-propene-1-ol. cis-3-Chloro-2-propene-1-ol + NAD+ <=> cis-3-Chloroallyl aldehyde + NADH + H+ (R05234, EC 1.1.1.1). Catalysed by S-(hydroxymethyl)glutathione dehydrogenase / alcohol dehydrogenase: CKY39_11700.
- cis-3-Chloro-2-propene-1-ol <=> cis-1,3-Dichloropropene. cis-1,3-Dichloropropene + H2O <=> cis-3-Chloro-2-propene-1-ol + Hydrochloric acid (R05368, EC 3.8.1.5). Catalysed by haloalkane dehalogenase: CKY39_16720.
- Chloroacetic acid <=> Chloroacetaldehyde. Chloroacetaldehyde + NAD+ + H2O <=> Chloroacetic acid + NADH + H+ (R05286, EC 1.2.1.3). Catalysed by aldehyde dehydrogenase (NAD+): CKY39_08950, CKY39_11215, CKY39_19255.
- Chloroacetaldehyde <=> 2-Chloroethanol. 2-Chloroethanol + 2 Ferricytochrome c <=> Chloroacetaldehyde + 2 Ferrocytochrome c + 2 H+ (R05285, EC 1.1.2.8). Catalysed by alcohol dehydrogenase (cytochrome c): CKY39_11320.
- 2-Chloroethanol <=> 1,2-Dichloroethane. 1,2-Dichloroethane + H2O <=> 2-Chloroethanol + Hydrochloric acid (R05284, EC 3.8.1.5). Catalysed by haloalkane dehalogenase: CKY39_16720.
- Chloroacetic acid <=> Glycolate. Chloroacetic acid + H2O <=> Glycolate + Hydrochloric acid (R05287, EC 3.8.1.2). Catalysed by 2-haloacid dehalogenase: CKY39_24240.
- Adipyl-CoA <=> 5-Carboxy-2-pentenoyl-CoA. Adipyl-CoA + FAD <=> 5-Carboxy-2-pentenoyl-CoA + FADH2 (R06943, EC 1.3.99.-). Catalysed by acyl-CoA dehydrogenase: CKY39_21380.
- 2-Chloromaleylacetate <=> 2-Maleylacetate. 2-Chloromaleylacetate + NADH <=> 2-Maleylacetate + NAD+ + Cl- (R05355, EC 1.3.1.32). Catalysed by maleylacetate reductase: CKY39_11225.
- Fluorene <=> Fluoren-9-ol. Fluorene + Oxygen + NADH + H+ <=> Fluoren-9-ol + NAD+ + H2O (R05422, EC 1.14.12.12, 1.14.12.-). Catalysed by naphthalene 1,2-dioxygenase ferredoxin component: CKY39_17825; naphthalene 1,2-dioxygenase ferredoxin reductase component: CKY39_17850.
- cis-2-Chloro-4-carboxymethylenebut-2-en-1,4-olide <=> 2-Chloromaleylacetate. cis-2-Chloro-4-carboxymethylenebut-2-en-1,4-olide + H2O <=> 2-Chloromaleylacetate (R05511, EC 3.1.1.45). Catalysed by carboxymethylenebutenolidase: CKY39_09605, CKY39_11630, CKY39_24535, CKY39_30395.
- D-Arabitol <=> D-Xylulose. D-Arabitol + NAD+ <=> D-Xylulose + NADH + H+ (R05604, EC 1.1.1.11). Catalysed by D-arabinitol 4-dehydrogenase: CKY39_05595.
- D-Galactarate <=> 5-Dehydro-4-deoxy-D-glucarate. D-Galactarate <=> 5-Dehydro-4-deoxy-D-glucarate + H2O (R05608, EC 4.2.1.42). Catalysed by galactarate dehydratase: garD (CKY39_11795).
- L-Allothreonine <=> Glycine. L-Allothreonine <=> Glycine + Acetaldehyde (R06171, EC 4.1.2.48). Catalysed by threonine aldolase: CKY39_03150.
- (R,R)-Tartaric acid <=> 2-Hydroxy-3-oxosuccinate. (R,R)-Tartaric acid + NAD+ <=> 2-Hydroxy-3-oxosuccinate + NADH + H+ (R06180, EC 1.1.1.93). Catalysed by tartrate dehydrogenase/decarboxylase / D-malate dehydrogenase: CKY39_08985, CKY39_12120.
- 1-(1-Alkenyl)-sn-glycero-3-phosphoethanolamine <=> O-1-Alk-1-enyl-2-acyl-sn-glycero-3-phosphoethanolamine. O-1-Alk-1-enyl-2-acyl-sn-glycero-3-phosphoethanolamine + H2O <=> 1-(1-Alkenyl)-sn-glycero-3-phosphoethanolamine + Carboxylate (R07379, EC 3.1.1.4). Catalysed by phospholipase A1/A2: CKY39_03490.
- Anthracene <=> Anthracene-cis-1,2-dihydrodiol. Anthracene + Oxygen + NADH + H+ <=> Anthracene-cis-1,2-dihydrodiol + NAD+ (R07704, EC 1.14.12.12). Catalysed by naphthalene 1,2-dioxygenase ferredoxin component: CKY39_17825; naphthalene 1,2-dioxygenase ferredoxin reductase component: CKY39_17850.
- 4-Fluoromuconolactone <=> 2-Maleylacetate. 4-Fluoromuconolactone + H2O <=> 2-Maleylacetate + Hydrofluoric acid (R08121, EC 3.1.1.45). Catalysed by carboxymethylenebutenolidase: CKY39_09605, CKY39_11630, CKY39_24535, CKY39_30395.
- Linamarin <=> Acetone cyanohydrin. Linamarin + H2O <=> Acetone cyanohydrin + beta-D-Glucose (R10040, EC 3.2.1.21). Catalysed by beta-glucosidase: CKY39_14985.
- Nitroalkane <=> Nitrite. Nitroalkane + H2O + Oxygen <=> Aldehyde + Nitrite + Hydrogen peroxide (R10388, EC 1.7.3.1). Catalysed by nitroalkane oxidase: CKY39_23140.
- Nitroalkane <=> Nitrite. Nitroalkane + H2O + Oxygen <=> Ketone + Nitrite + Hydrogen peroxide (R10389, EC 1.7.3.1). Catalysed by nitroalkane oxidase: CKY39_23140.
- 2-Dehydro-3-deoxy-L-fuconate <=> 2,4-Diketo-3-deoxy-L-fuconate. 2-Dehydro-3-deoxy-L-fuconate + NAD+ <=> 2,4-Diketo-3-deoxy-L-fuconate + NADH + H+ (R10690, EC 1.1.1.434). Catalysed by 2-dehydro-3-deoxy-L-fuconate 4-dehydrogenase: CKY39_03985.
- (S)-2-Aminobutanoate <=> 2-Oxobutanoate. (S)-2-Aminobutanoate + 2-Oxoglutarate <=> 2-Oxobutanoate + L-Glutamate (R10991, EC 2.6.1.42). Catalysed by branched-chain amino acid aminotransferase: CKY39_01545.
- (S)-2-Aminobutanoate <=> gamma-L-Glutamyl-L-2-aminobutyrate. ATP + L-Glutamate + (S)-2-Aminobutanoate <=> ADP + Orthophosphate + gamma-L-Glutamyl-L-2-aminobutyrate (R10993, EC 6.3.2.2). Catalysed by glutamate---cysteine ligase: gshA, CKY39_23645.
- gamma-L-Glutamyl-L-2-aminobutyrate <=> Ophthalmate. ATP + gamma-L-Glutamyl-L-2-aminobutyrate + Glycine <=> ADP + Orthophosphate + Ophthalmate (R10994, EC 6.3.2.3). Catalysed by glutathione synthase: CKY39_02445.
- H. pylori KDO2-lipid IVA <=> Stearoyl-KDO2-lipid IVA. Octadecanoyl-[acyl-carrier protein] + H. pylori KDO2-lipid IVA <=> Stearoyl-KDO2-lipid IVA + Acyl-carrier protein (R12193, EC 2.3.1.-). Catalysed by Kdo2-lipid IVA lauroyltransferase/acyltransferase: CKY39_05710, CKY39_05715.
- Acyl-[acyl-carrier protein] <=> Acyl phosphate. Acyl-[acyl-carrier protein] + Orthophosphate <=> Acyl phosphate + Acyl-carrier protein (R12240, EC 2.3.1.274). Catalysed by phosphate acyltransferase: CKY39_25835.
- Daidzin <=> Daidzein. Daidzin + H2O <=> Daidzein + beta-D-Glucose (R13051, EC 3.2.1.21). Catalysed by beta-glucosidase: CKY39_14985.
- 2-Aminoethylphosphonate <=> Phosphonoacetaldehyde. 2-Aminoethylphosphonate + Oxygen + H2O <=> Phosphonoacetaldehyde + Ammonia + Hydrogen peroxide (R13389, EC 1.5.3.27). Catalysed by 2-(methylaminoethyl)phosphonate oxidase: CKY39_05290.
- Acyl-[acyl-carrier protein] + Malonyl-[acyl-carrier protein] <=> 3-Oxoacyl-[acyl-carrier protein] + CO2 + Acyl-carrier protein (R02768, EC 2.3.1.179, 2.3.1.41). Catalysed by 3-oxoacyl-[acyl-carrier-protein] synthase I: CKY39_01575, CKY39_09175, CKY39_13465; 3-oxoacyl-[acyl-carrier-protein] synthase II: CKY39_00160, CKY39_12855, fabF.
- 1,3,4,6-Tetrachloro-1,4-cyclohexadiene + H2O <=> 2,4,5-Trichloro-2,5-cyclohexadiene-1-ol + Hydrochloric acid (R05369, EC 3.8.1.5). Catalysed by haloalkane dehalogenase: CKY39_16720.
- 2,4,5-Trichloro-2,5-cyclohexadiene-1-ol + H2O <=> 2,5-Dichloro-2,5-cyclohexadiene-1,4-diol + Hydrochloric acid (R05370, EC 3.8.1.5). Catalysed by haloalkane dehalogenase: CKY39_16720.

Other genes on the map:
- ccoN (CKY39_26830): cytochrome-c oxidase, cbb3-type subunit I [K00404; EC 7.1.1.9]
- ccoO (CKY39_26825): cytochrome-c oxidase, cbb3-type subunit II [K00405]
- ccoP (CKY39_26815): cytochrome-c oxidase, cbb3-type subunit III [K00406]
- CKY39_26820: CcoQ/FixQ family Cbb3-type cytochrome c oxidase assembly chaperone [K00407]
- petA (CKY39_06130): ubiquinol-cytochrome c reductase iron-sulfur subunit [K00411; EC 7.1.1.8]
- CKY39_06135: cytochrome b [K00412]
- CKY39_06140: cytochrome c1 [K00413]
- CKY39_13555: cytochrome bd-I oxidase subunit CydX [K00424; EC 7.1.1.7]
- CKY39_26495: acyl-CoA desaturase [K00507; EC 1.14.19.1]
- CKY39_26765: acyl-CoA desaturase [K00507; EC 1.14.19.1]
- CKY39_29995: F0F1 ATP synthase subunit A [K02108]
- CKY39_29985: F0F1 ATP synthase subunit B [K02109]
- CKY39_02085: F0F1 ATP synthase subunit C [K02110]
- CKY39_29990: F0F1 ATP synthase subunit C [K02110]
- CKY39_29975: F0F1 ATP synthase subunit alpha [K02111; EC 7.1.2.2, 7.2.2.1]
- atpD (CKY39_29965): F0F1 ATP synthase subunit beta [K02112; EC 7.1.2.2, 7.2.2.1]
- CKY39_29980: F0F1 ATP synthase subunit delta [K02113]
- CKY39_29960: F0F1 ATP synthase subunit epsilon [K02114]
- CKY39_29970: F0F1 ATP synthase subunit gamma [K02115]
- CKY39_27600: cytochrome c oxidase assembly protein [K02258]
- ctaD (CKY39_27605): cytochrome c oxidase subunit I [K02274; EC 7.1.1.9]
- CKY39_32135: cytochrome c oxidase subunit I [K02274; EC 7.1.1.9]
- coxB (CKY39_27610): cytochrome c oxidase subunit II [K02275; EC 7.1.1.9]
- CKY39_32140: cytochrome B [K02275; EC 7.1.1.9]
- CKY39_27590: cytochrome c oxidase subunit 3 [K02276; EC 7.1.1.9]
- CKY39_32125: bb3-type cytochrome oxidase subunit IV [K02276; EC 7.1.1.9]
- CKY39_32130: bb3-type cytochrome oxidase subunit III [K02276; EC 7.1.1.9]
- CKY39_32120: cytochrome C oxidase subunit IV [K02277; EC 7.1.1.9]
- cyoC (CKY39_07585): cytochrome o ubiquinol oxidase subunit III [K02299]
- cyoD (CKY39_07580): cytochrome o ubiquinol oxidase subunit IV [K02300]
- CKY39_28525: ferredoxin [K02639]
- CKY39_04580: cell division protein [K03587; EC 3.4.16.4]
- CKY39_04680: monofunctional biosynthetic peptidoglycan transglycosylase [K03814; EC 2.4.99.28]
- CKY39_11895: Rieske (2Fe-2S) protein [K03862; EC 1.14.13.82]
- CKY39_11905: oxidoreductase [K03863]
- CKY39_10225: NAD(P)/FAD-dependent oxidoreductase [K03885; EC 1.6.5.9]
- CKY39_23865: FAD-dependent oxidoreductase [K03885; EC 1.6.5.9]
- CKY39_00085: glycosyl transferase [K05366; EC 2.4.99.28, 3.4.16.4]
- CKY39_00115: penicillin-binding protein [K05366; EC 2.4.99.28, 3.4.16.4]
- CKY39_05770: penicillin-binding protein [K05366; EC 2.4.99.28, 3.4.16.4]
- pbpC (CKY39_26120): penicillin-binding protein 1C [K05367; EC 2.4.99.28]
- pbpC (CKY39_32825): penicillin-binding protein 1C [K05367; EC 2.4.99.28]
- mrdA (CKY39_01665): penicillin-binding protein 2 [K05515; EC 3.4.16.4]
- mrdA (CKY39_21705): penicillin-binding protein 2 [K05515; EC 3.4.16.4]
- CKY39_30350: D-alanyl-D-alanine carboxypeptidase [K07258; EC 3.4.16.4]
- dacB (CKY39_31905): D-alanyl-D-alanine carboxypeptidase/D-alanyl-D-alanine-endopeptidase [K07259; EC 3.4.16.4, 3.4.21.-]
- CKY39_06515: cytochrome c family protein [K08738]
- CKY39_15400: cytochrome C [K08738]
- CKY39_15690: cytochrome C' [K08738]
- CKY39_22530: cytochrome C [K08738]
- CKY39_30950: cytochrome C [K08738]
- CKY39_24430: ornithine monooxygenase [K10531; EC 1.14.13.195, 1.14.13.196]
- CKY39_22670: N-acylglucosamine 2-epimerase [K29027; EC 5.3.1.7]
- CKY39_00980: alpha-hydroxy-acid oxidizing enzyme [K29125; EC 1.1.5.15]
- lldD (CKY39_26185): alpha-hydroxy-acid oxidizing enzyme [K29125; EC 1.1.5.15]

Modules complete in this genome:
- Valine/isoleucine biosynthesis, pyruvate => valine / 2-oxobutanoate => isoleucine (M00019)
- Serine biosynthesis, glycerate-3P => serine (M00020)
- Cysteine biosynthesis, serine => cysteine (M00021)
- Phenylalanine biosynthesis, chorismate => phenylpyruvate => phenylalanine (M00024)
- Tyrosine biosynthesis, chorismate => HPP => tyrosine (M00025)
- Riboflavin biosynthesis, plants and bacteria, GTP => riboflavin/FMN/FAD (M00125)
- Tetrahydrofolate biosynthesis, GTP => THF (M00126)
- C10-C20 isoprenoid biosynthesis, bacteria (M00364)
- Histidine biosynthesis, PRPP => histidine (M00026)
- Ornithine biosynthesis, glutamate => ornithine (M00028)
- Pyrimidine degradation, uracil => beta-alanine, thymine => 3-aminoisobutanoate (M00046)
- Guanine ribonucleotide biosynthesis, IMP => GDP,GTP (M00050)
- Pyrimidine ribonucleotide biosynthesis, UMP => UDP/UTP,CDP/CTP (M00052)
- Cytochrome c oxidase, cbb3-type (M00156)
- beta-Oxidation, acyl-CoA synthesis (M00086)
- CMP-KDO biosynthesis, ribulose-5P => CMP-KDO (M00063)
- Cytochrome bd ubiquinol oxidase (M00153)
- Tyrosine degradation, tyrosine => homogentisate (M00044)
- Histidine degradation, histidine => N-formiminoglutamate => glutamate (M00045)
- NADH:quinone oxidoreductase, prokaryotes (M00144)
- Succinate dehydrogenase, prokaryotes (M00149)
- Citrate cycle, first carbon oxidation, oxaloacetate => 2-oxoglutarate (M00010)
- Citrate cycle, second carbon oxidation, 2-oxoglutarate => oxaloacetate (M00011)
- Glyoxylate cycle (M00012)
- Glycolysis, core module involving three-carbon compounds (M00002)
- Gluconeogenesis, oxaloacetate => fructose-6P (M00003)
- Pentose phosphate pathway (Pentose phosphate cycle) (M00004)
- PRPP biosynthesis, ribose-5P => PRPP (M00005)
- Pentose phosphate pathway, oxidative phase, glucose-6P => ribulose-5P (M00006)
- Glycolysis (Embden-Meyerhof pathway), glucose => pyruvate (M00001)
- NAD biosynthesis, aspartate => quinolinate => NAD (M00115)
- Glutathione biosynthesis, glutamate => glutathione (M00118)
- Pantothenate biosynthesis, valine/L-aspartate => pantothenate (M00119)
- Pentose phosphate pathway, non-oxidative phase, fructose-6P => ribose-5P (M00007)
- Entner-Doudoroff pathway, glucose-6P => glyceraldehyde-3P + pyruvate (M00008)
- Citrate cycle (TCA cycle, Krebs cycle) (M00009)
- Proline biosynthesis, glutamate => proline (M00015)
- Lysine biosynthesis, succinyl-DAP pathway, aspartate => lysine (M00016)
- Threonine biosynthesis, aspartate => homoserine => threonine (M00018)
- Cobalamin biosynthesis, cobyrinate a,c-diamide => cobalamin (M00122)
- Benzoate degradation, cyclohexanecarboxylic acid =>pimeloyl-CoA (M00540)
- Cytochrome bc1 complex respiratory unit (M00151)
- Cytochrome c oxidase, prokaryotes (M00155)
- UDP-Glc biosynthesis, Glc => UDP-Glc (M00549)
- Glycine cleavage system (M00621)
- Cytochrome o ubiquinol oxidase (M00417)
- Assimilatory nitrate reduction, nitrate => ammonia (M00531)
- Sulfur oxidation, SOX system, thiosulfate => sulfate (M00595)
- Isoleucine biosynthesis, threonine => 2-oxobutanoate => isoleucine (M00570)
- Pimeloyl-ACP biosynthesis, BioC-BioH pathway, malonyl-ACP => pimeloyl-ACP (M00572)
- F-type ATPase, prokaryotes and chloroplasts (M00157)
- Leucine biosynthesis, 2-oxoisovalerate => 2-oxoisocaproate (M00432)
- Fatty acid biosynthesis, initiation (M00082)
- Fatty acid biosynthesis, elongation (M00083)
- CAM (Crassulacean acid metabolism), dark (M00168)
- Pyruvate oxidation, pyruvate => acetyl-CoA (M00307)
- beta-Oxidation (M00087)
- Phosphatidylethanolamine (PE) biosynthesis, PA => PS => PE (M00093)
- Salicylate degradation, salicylate => gentisate (M00638)
- Arginine biosynthesis, ornithine => arginine (M00844)
- Glycogen biosynthesis, glucose-1P => glycogen/starch (M00854)
- Lipoic acid biosynthesis, plants and bacteria, octanoyl-ACP => dihydrolipoyl-E2/H (M00881)
- Molybdenum cofactor biosynthesis, GTP => molybdenum cofactor (M00880)
- UDP-L-FucNAc biosynthesis, UDP-GlcNAc => UDP-L-FucNAc (M00923)
- Proline degradation, proline => glutamate (M00970)
- Guanine ribonucleotide degradation, GMP => Urate (M00959)
- UDP-GlcNAc biosynthesis, prokaryotes, Fru-6P => UDP-GlcNAc (M00909)
- Adenine ribonucleotide degradation, AMP => Urate (M00958)
- UDP-MurNAc biosynthesis, Fru-6P => UDP-MurNAc (M00995)
- GDP-L-Fuc biosynthesis, GDP-Man => GDP-L-Fuc (M01016)
- PreQ1 biosynthesis, GTP => 7-Aminomethyl-7-deazaguanine (M00988)
- UDP-MurNAc biosynthesis, anhMurNAc => UDP-MurNAc (M00996)
- Methylcitrate cycle (M00982)
- GDP-Man biosynthesis, Fru-6P => GDP-Man (M01000)

Related pathways:
- Glycolysis / Gluconeogenesis; Citrate cycle (TCA cycle); Pentose phosphate pathway; Pentose and glucuronate interconversions; Fructose and mannose metabolism; Galactose metabolism; Ascorbate and aldarate metabolism; Fatty acid biosynthesis; Fatty acid degradation; Steroid biosynthesis; Ubiquinone and other terpenoid-quinone biosynthesis; Oxidative phosphorylation; Arginine biosynthesis; Purine metabolism; Pyrimidine metabolism; Alanine, aspartate and glutamate metabolism; Glycine, serine and threonine metabolism; Monobactam biosynthesis; Cysteine and methionine metabolism; Valine, leucine and isoleucine degradation; Valine, leucine and isoleucine biosynthesis; Lysine biosynthesis; Lysine degradation; Penicillin and cephalosporin biosynthesis; Arginine and proline metabolism; Carbapenem biosynthesis; Histidine metabolism; Tyrosine metabolism; Phenylalanine metabolism; Chlorocyclohexane and chlorobenzene degradation; Benzoate degradation; Fluorobenzoate degradation; Tryptophan metabolism; Phenylalanine, tyrosine and tryptophan biosynthesis; Novobiocin biosynthesis; Phenazine biosynthesis; beta-Alanine metabolism; Phosphonate and phosphinate metabolism; Selenocompound metabolism; Cyanoamino acid metabolism; D-Amino acid metabolism; Glutathione metabolism; Starch and sucrose metabolism; Amino sugar and nucleotide sugar metabolism; Streptomycin biosynthesis; Polyketide sugar unit biosynthesis; Lipopolysaccharide biosynthesis; O-Antigen nucleotide sugar biosynthesis; Exopolysaccharide biosynthesis; Peptidoglycan biosynthesis; Teichoic acid biosynthesis; Glycerolipid metabolism; Inositol phosphate metabolism; Glycerophospholipid metabolism; Ether lipid metabolism; alpha-Linolenic acid metabolism; Pyruvate metabolism; Dioxin degradation; Xylene degradation; Toluene degradation; Polycyclic aromatic hydrocarbon degradation; Chloroalkane and chloroalkene degradation; Naphthalene degradation; Aminobenzoate degradation; Glyoxylate and dicarboxylate metabolism; Nitrotoluene degradation; Propanoate metabolism; Ethylbenzene degradation; Styrene degradation; Butanoate metabolism; C5-Branched dibasic acid metabolism; One carbon pool by folate; Methane metabolism; Carbon fixation by Calvin cycle; Other carbon fixation pathways; Thiamine metabolism; Riboflavin metabolism; Vitamin B6 metabolism; Nicotinate and nicotinamide metabolism; Pantothenate and CoA biosynthesis; Biotin metabolism; Lipoic acid metabolism; Folate biosynthesis; Atrazine degradation; Porphyrin metabolism; Terpenoid backbone biosynthesis; Carotenoid biosynthesis; Pinene, camphor and geraniol degradation; Nitrogen metabolism; Sulfur metabolism; Caprolactam degradation; Degradation of flavonoids; Biosynthesis of various plant secondary metabolites; Biosynthesis of unsaturated fatty acids
